Pyrimidine metabolism,Nucleotide metabolism in an organism or community that the file does not name
Subsystem of ArabidopsisCoreModel (emilpaulitz/PCM), a genome-scale metabolic model of an organism or community that the file does not name. It holds 3 reactions.

- Uridine diphosphate + Thioredoxin -> H2O + dUDP + Thioredoxin disulfide in the chloroplast. 2'-deoxyuridine 5'-diphosphate:oxidized-thioredoxin 2'-oxidoreductase (EC 1.17.4.1), no gene assigned. Evidence and GPR from Uniprot or BRENDA
- 3 H+ + CDP + Thioredoxin -> H2O + dCDP + Thioredoxin disulfide in the chloroplast. 2'-deoxycytidine diphosphate:oxidized-thioredoxin 2'-oxidoreductase (EC 1.17.4.1), no gene assigned. Evidence and GPR from Uniprot or BRENDA
- H+ + NADPH + 5,10-Methylenetetrahydrofolate + dUMP -> 5,6,7,8-Tetrahydrofolate + NADP+ + dTMP in the chloroplast. 5,10-methylenetetrahydrofolate,NADPH:dUMP C-methyltransferase (EC 2.1.1.148), no gene assigned. Evidence and GPR from Uniprot or BRENDA